KBase model GCF_000186345.1: Amino sugar and nucleotide sugar metabolism
Organism: Isosphaera pallida ATCC 43644
11 reactions and 17 genes.
The model file names no subsystems; reactions are grouped by the subsystem or pathway that their identifiers have in BiGG, VMH, KEGG or MetaCyc, so a group may be only a fragment of its pathway.

1. N-Acetylneuraminate pyruvate-lyase (N-acetyl-D-mannosamine-forming), EC 2.7.1.59, 4.1.3.3, 4.2.1.66
   Neu5Ac <-> Pyruvate + N-Acetyl-D-mannosamine  (cytosol)
   Genes: ISOP_RS08415

2. N-Acetyl-D-glucosamine-6-phosphate amidohydrolase, EC 3.5.1.25
   H2O + N-Acetyl-D-glucosamine 6-phosphate <-> Acetate + D-Glucosamine phosphate  (cytosol)
   Genes: ISOP_RS14720

3. D-glucosamine-6-phosphate aminohydrolase (ketol isomerizing), EC 3.5.99.6
   H2O + D-Glucosamine phosphate -> NH3 + D-fructose-6-phosphate  (cytosol)
   Genes: ISOP_RS09115 and ISOP_RS02630

4. D-Glucosamine 1-phosphate 1,6-phosphomutase, EC 5.4.2.10
   D-Glucosamine1-phosphate <-> D-Glucosamine phosphate  (cytosol)
   Genes: ISOP_RS00060 and ISOP_RS00450

5. UDP-N-acetylmuramate:NADP+ oxidoreductase, EC 1.1.1.158, 1.3.1.98
   NADP + UDP-MurNAc <-> NADPH + H+ + UDP-N-acetylglucosamine enolpyruvate  (cytosol)
   Genes: ISOP_RS18140

6. Acetyl-CoA:D-glucosamine-1-phosphate N-acetyltransferase, EC 2.3.1.157
   Acetyl-CoA + D-Glucosamine1-phosphate -> CoA + H+ + N-Acetyl-D-glucosamine1-phosphate  (cytosol)
   Genes: ISOP_RS16530

7. UTP:N-acetyl-alpha-D-glucosamine-1-phosphate uridylyltransferase, EC 2.7.7.23
   UTP + N-Acetyl-D-glucosamine1-phosphate <-> PPi + UDP-N-acetylglucosamine  (cytosol)
   Genes: ISOP_RS16530 or ISOP_RS02030

8. UDP-N-acetyl-D-glucosamine 2-epimerase, EC 3.2.1.183, 5.1.3.14
   H2O + UDP-N-acetylglucosamine -> UDP + N-Acetyl-D-mannosamine  (cytosol)
   Genes: ISOP_RS16670

9. UDP-N-acetyl-D-glucosamine 4-epimerase, EC 5.1.3.2, 5.1.3.7
   UDP-N-acetylglucosamine <-> UDP-N-acetyl-D-galactosamine  (cytosol)
   Genes: ISOP_RS20185 and ISOP_RS04850 and ISOP_RS19320 and ISOP_RS15180 and ISOP_RS00465 and ISOP_RS20125 and ISOP_RS05120

10. UDP-N-acetyl-D-glucosamine 2-epimerase, EC 5.1.3.14
   UDP-N-acetylglucosamine <-> UDP-N-acetyl-D-mannosamine  (cytosol)
   Genes: ISOP_RS16670

11. Phosphoenolpyruvate:UDP-N-acetyl-D-glucosamine 1-carboxyvinyl-transferase, EC 2.5.1.7
   UDP-N-acetylglucosamine + Phosphoenolpyruvate -> Phosphate + UDP-N-acetylglucosamine enolpyruvate  (cytosol)

Genes: ISOP_RS08415, ISOP_RS16670, ISOP_RS20185, ISOP_RS04850, ISOP_RS19320, ISOP_RS15180, ISOP_RS00465, ISOP_RS20125, ISOP_RS05120, ISOP_RS14720, ISOP_RS09115, ISOP_RS02630, ISOP_RS18140, ISOP_RS16530, ISOP_RS00060, ISOP_RS00450, ISOP_RS02030